Lactobacillus plantarum strain Nizo3893 (Tjmoutinho/Lactobacillus): Fatty acid biosynthesis
Organism: Lactiplantibacillus plantarum
18 reactions and 5 genes.
The model file names no subsystems; reactions are grouped by the subsystem or pathway that their identifiers have in BiGG, VMH, KEGG or MetaCyc, so a group may be only a fragment of its pathway.

reaction | equation | compartment | EC | gene rule | PMID
Dodecanoyl-[acyl-carrier protein]:malonyl-CoA C-acyltransferase(decarboxylating, oxoacyl- and enoyl-reducing) | NADH + 2 H+ + (2E)-Dodecenoyl-[acp] -> NAD + Dodecanoyl-ACP | cytosol | 1.3.1.9, 2.3.1.86 | 1590_._224_._peg_._1320 | -
dodecanoyl-[acyl-carrier-protein]:malonyl-[acyl-carrier-protein] C-acyltransferase (decarboxylating) | Dodecanoyl-ACP + Malonyl-acyl-carrierprotein- -> CO2 + 3-oxotetradecanoyl-acp + ACP | cytosol | 2.3.1.179, 2.3.1.180, 2.3.1.41 | (1590_._224_._peg_._1133 or 1590_._224_._peg_._1310) and 1590_._224_._peg_._1314 | -
[Acyl-carrier-protein] acetyltransferase | CoA + H+ + hexadecanoyl-acp <-> Palmitoyl-CoA + ACP | cytosol | - | 1590_._224_._peg_._1312 | -
Malonyl-CoA:[acyl-carrier-protein] S-malonyltransferase | H+ + Malonyl-CoA + ACP <-> CoA + Malonyl-acyl-carrierprotein- | cytosol | 2.3.1.39, 2.3.1.85, 2.3.1.86 | 1590_._224_._peg_._1312 | -
butyryl-[acyl-carrier protein]:malonyl-[acyl-carrier-protein] C-acyltransferase (decarboxylating) | Butyryl-ACP + Malonyl-acyl-carrierprotein- -> CO2 + 3-Oxohexanoyl-[acp] + ACP | cytosol | 2.3.1.179, 2.3.1.180, 2.3.1.41 | (1590_._224_._peg_._1133 or 1590_._224_._peg_._1310) and 1590_._224_._peg_._1314 | -
acetyl-CoA:[acyl-carrier-protein] S-acetyltransferase | Acetyl-CoA + ACP <-> CoA + Acetyl-ACP | cytosol | 2.3.1.179, 2.3.1.180, 2.3.1.38 | (1590_._224_._peg_._1133 or 1590_._224_._peg_._1310) and 1590_._224_._peg_._1314 | -
Acyl-[acyl-carrier-protein]:malonyl-[acyl-carrier-protein] C-acyltransferase (decarboxylating) | Malonyl-acyl-carrierprotein- + Acetyl-ACP -> CO2 + Acetoacetyl-ACP + ACP | cytosol | 2.3.1.179, 2.3.1.180, 2.3.1.41 | (1590_._224_._peg_._1133 or 1590_._224_._peg_._1310) and 1590_._224_._peg_._1314 | -
hexanoyl-[acyl-carrier protein]:malonyl-[acyl-carrier-protein] C-acyltransferase (decarboxylating) | H+ + Hexanoyl-ACP + Malonyl-acyl-carrierprotein- -> CO2 + 3-oxooctanoyl-acp + ACP | cytosol | 2.3.1.179, 2.3.1.180, 2.3.1.41 | (1590_._224_._peg_._1133 or 1590_._224_._peg_._1310) and 1590_._224_._peg_._1314 | -
Decanoyl-[acyl-carrier protein]:malonyl-[acyl-carrier-protein] C-acyltransferase (decarboxylating) | Decanoyl-ACP + Malonyl-acyl-carrierprotein- -> CO2 + 3-oxododecanoyl-acp + ACP | cytosol | 2.3.1.179, 2.3.1.180, 2.3.1.41 | (1590_._224_._peg_._1133 or 1590_._224_._peg_._1310) and 1590_._224_._peg_._1314 | -
Tetradecanoyl-[acyl-carrier protein]:malonyl-[acyl-carrier-protein] C-acyltransferase (decarboxylating) | Myristoyl-ACP + Malonyl-acyl-carrierprotein- -> CO2 + 3-oxohexadecanoyl-acp + ACP | cytosol | 2.3.1.179, 2.3.1.180, 2.3.1.41 | (1590_._224_._peg_._1133 or 1590_._224_._peg_._1310) and 1590_._224_._peg_._1314 | -
Octanoyl-[acyl-carrier protein]:malonyl-[acyl-carrier-protein] C-acyltransferase (decarboxylating) | Octanoyl-ACP + Malonyl-acyl-carrierprotein- -> CO2 + 3-oxodecanoyl-acp + ACP | cytosol | 2.3.1.179, 2.3.1.180, 2.3.1.41 | (1590_._224_._peg_._1133 or 1590_._224_._peg_._1310) and 1590_._224_._peg_._1314 | -
Decanoyl-[acyl-carrier protein]:malonyl-CoA C-acyltransferase(decarboxylating, oxoacyl- and enoyl-reducing) | NADH + 2 H+ + (2E)-Decenoyl-[acp] -> NAD + Decanoyl-ACP | cytosol | 1.3.1.9, 2.3.1.86 | 1590_._224_._peg_._1320 | -
Butyryl-[acyl-carrier protein]:malonyl-CoA C-acyltransferase(decarboxylating, oxoacyl- and enoyl-reducing) | NADH + 2 H+ + But-2-enoyl-[acyl-carrier protein] -> NAD + Butyryl-ACP | cytosol | 1.3.1.9, 2.3.1.86 | 1590_._224_._peg_._1320 | -
rxn07579 | NADH + H+ + (2E)-Octadecenoyl-[acp] <-> NAD + Stearoyl-[acyl-carrier protein] | cytosol | 1.3.1.-, 1.3.1.9 | 1590_._224_._peg_._1320 | -
Octanoyl-[acyl-carrier protein]:malonyl-CoA C-acyltransferase(decarboxylating, oxoacyl- and enoyl-reducing) | NADH + H+ + (2E)-Octenoyl-[acp] -> NAD + Octanoyl-ACP | cytosol | 1.3.1.9, 2.3.1.86 | 1590_._224_._peg_._1320 | -
Hexadecanoyl-[acyl-carrier protein]:malonyl-CoA C-acyltransferase(decarboxylating, oxoacyl- and enoyl-reducing) | NADH + H+ + (2E)-Hexadecenoyl-[acp] -> NAD + hexadecanoyl-acp | cytosol | 1.3.1.9, 2.3.1.86 | 1590_._224_._peg_._1320 | -
Tetradecanoyl-[acyl-carrier protein]:malonyl-CoA C-acyltransferase(decarboxylating, oxoacyl- and enoyl-reducing) | NADH + 2 H+ + (2E)-Tetradecenoyl-[acp] -> NAD + Myristoyl-ACP | cytosol | 1.3.1.9, 2.3.1.86 | 1590_._224_._peg_._1320 | -
Hexanoyl-[acyl-carrier protein]:malonyl-CoA C-acyltransferase(decarboxylating, oxoacyl- and enoyl-reducing) | NADH + H+ + (2E)-Hexenoyl-[acp] -> NAD + Hexanoyl-ACP | cytosol | 1.3.1.9, 2.3.1.86 | 1590_._224_._peg_._1320 | -

Genes: 1590_._224_._peg_._1133, 1590_._224_._peg_._1310, 1590_._224_._peg_._1314, 1590_._224_._peg_._1320, 1590_._224_._peg_._1312